One subsystem of AGORA2 Escherichia coli EPECa12, a genome-scale metabolic model of Escherichia coli EPECa12, version 2.01: 1147 reactions (part 5 of 6).

- Menaquinone 8 [extracellular space] ⇌ Menaquinone 8 [periplasm]. Menaquinone 8 diffusion extracellular to periplasm, no gene assigned.
- Mn2+ [extracellular space] ⇌ Mn2+ [periplasm]. Mn2+ diffusion extracellular to periplasm, no gene assigned.
- H+ [periplasm] + Mn2+ [periplasm] → H+ [cytosol] + Mn2+ [cytosol]. manganese transport in via proton symport, periplasmatic, no gene assigned.
- D-Mannitol [extracellular space] ⇌ D-Mannitol [periplasm]. D-Mannitol diffusion extracellular to periplasm, no gene assigned.
- D-Mannitol [periplasm] + Phosphoenolpyruvate [cytosol] → D-Mannitol 1-phosphate [cytosol] + Pyruvate [cytosol]. mannitol transport via PEP:Pyr PTS, periplasmatic, no gene assigned.
- 3-(n-Morpholino)Propanesulfonic Acid [extracellular space] ⇌ 3-(n-Morpholino)Propanesulfonic Acid [periplasm]. 3-(n-Morpholino)Propanesulfonic Acid diffusion extracellular to periplasm, no gene assigned.
- ATP [cytosol] + H2O [cytosol] + 3-(n-Morpholino)Propanesulfonic Acid [periplasm] → ADP [cytosol] + H+ [cytosol] + 3-(n-Morpholino)Propanesulfonic Acid [cytosol] + phosphate [cytosol]. MOPS transport via ABC system, periplasmatic, no gene assigned.
- Menaquinone 7 [cytosol] → Menaquinone 7 [periplasm]. Menaquinone 7 secretion, periplasmatic, no gene assigned.
- Menaquinone 7 [extracellular space] ⇌ Menaquinone 7 [periplasm]. Menaquinone 7 diffusion extracellular to periplasm, no gene assigned.
- Morphine 3-Glucuronide [extracellular space] ⇌ Morphine 3-Glucuronide [periplasm]. Morphine 3-Glucuronide diffusion extracellular to periplasm, no gene assigned.
- H+ [periplasm] + Morphine 3-Glucuronide [periplasm] → H+ [cytosol] + Morphine 3-Glucuronide [cytosol]. Glucuronate transport in via proton symport Morphine 3-Glucuronide, periplasmatic, no gene assigned.
- Morphine 6-Glucuronide [extracellular space] ⇌ Morphine 6-Glucuronide [periplasm]. Morphine 6-Glucuronide diffusion extracellular to periplasm, no gene assigned.
- H+ [periplasm] + Morphine 6-Glucuronide [periplasm] → H+ [cytosol] + Morphine 6-Glucuronide [cytosol]. Glucuronate transport in via proton symport Morphine 6-Glucuronide, periplasmatic, no gene assigned.
- Morphine [cytosol] → Morphine [periplasm]. beta-glucuronidase reaction product export Morphine, periplasmatic, no gene assigned.
- Morphine [extracellular space] ⇌ Morphine [periplasm]. Morphine diffusion extracellular to periplasm, no gene assigned.
- methanesulfonate [extracellular space] ⇌ methanesulfonate [periplasm]. methanesulfonate diffusion extracellular to periplasm, no gene assigned.
- ATP [cytosol] + H2O [cytosol] + methanesulfonate [periplasm] → ADP [cytosol] + H+ [cytosol] + methanesulfonate [cytosol] + phosphate [cytosol]. methanesulfonate transport via ABC system (periplasm), periplasmatic, no gene assigned.
- 5-Methyltetrahydrofolate [cytosol] → 5-Methyltetrahydrofolate [periplasm]. Transport of Thf, Extracellular , periplasmatic, no gene assigned.
- Metronidazole Beta-D-Glucuronide [extracellular space] ⇌ Metronidazole Beta-D-Glucuronide [periplasm]. Metronidazole Beta-D-Glucuronide diffusion extracellular to periplasm, no gene assigned.
- H+ [periplasm] + Metronidazole Beta-D-Glucuronide [periplasm] → H+ [cytosol] + Metronidazole Beta-D-Glucuronide [cytosol]. Glucuronate transport in via proton symport Metronidazole Beta-D-Glucuronide, periplasmatic, no gene assigned.
- Metronidazole [cytosol] → Metronidazole [periplasm]. beta-glucuronidase reaction product export Metronidazole, periplasmatic, no gene assigned.
- Metronidazole [extracellular space] ⇌ Metronidazole [periplasm]. Metronidazole diffusion extracellular to periplasm, no gene assigned.
- Sodium [extracellular space] ⇌ Sodium [periplasm]. Sodium diffusion extracellular to periplasm, no gene assigned.
- H+ [cytosol] + Nicotinate [cytosol] ⇌ H+ [periplasm] + Nicotinate [periplasm]. Nicotinic acid transport by proton symport reversible, periplasmatic, no gene assigned.
- Nicotinate [extracellular space] ⇌ Nicotinate [periplasm]. Nicotinate diffusion extracellular to periplasm, no gene assigned.
- H+ [periplasm] + Sodium [cytosol] ⇌ H+ [cytosol] + Sodium [periplasm]. Sodium Proton Antiporter (H:Na Is 1:1), periplasmatic, no gene assigned.
- H+ [cytosol] + Nicotinamide [cytosol] ⇌ H+ [periplasm] + Nicotinamide [periplasm]. Nicotinamide transport by proton symport reversible, periplasmatic, no gene assigned.
- Nicotinamide [extracellular space] ⇌ Nicotinamide [periplasm]. Nicotinamide diffusion extracellular to periplasm, no gene assigned.
- Nitrosochloramphenicol [extracellular space] ⇌ Nitrosochloramphenicol [periplasm]. Nitrosochloramphenicol diffusion extracellular to periplasm, no gene assigned.
- Ammonium [periplasm] ⇌ Ammonium [cytosol]. Transport of Ammonium ion, periplasmatic, no gene assigned.
- Ammonium [extracellular space] ⇌ Ammonium [periplasm]. Ammonium diffusion extracellular to periplasm, no gene assigned.
- NMN [extracellular space] ⇌ NMN [periplasm]. NMN diffusion extracellular to periplasm, no gene assigned.
- NMN [periplasm] → NMN [cytosol]. NMN permease, periplasmatic, no gene assigned.
- Nitrite [extracellular space] ⇌ Nitrite [periplasm]. Nitrite diffusion extracellular to periplasm, no gene assigned.
- H+ [periplasm] + Nitrite [periplasm] → H+ [cytosol] + Nitrite [cytosol]. nitrite transport in via proton symport, irreversible, periplasmatic, no gene assigned.
- Nitrite [cytosol] + Nitrate [periplasm] → Nitrite [periplasm] + Nitrate [cytosol]. nitrate transport in via nitrite antiport, periplasmatic, no gene assigned.
- Nitrate [extracellular space] ⇌ Nitrate [periplasm]. Nitrate diffusion extracellular to periplasm, no gene assigned.
- ATP [cytosol] + H2O [cytosol] + Nitrate [periplasm] → ADP [cytosol] + H+ [cytosol] + Nitrate [cytosol] + phosphate [cytosol]. nitrate transport via ABC system, periplasmatic (EC 3.6.3.26), no gene assigned.
- H+ [periplasm] + Nitrate [periplasm] → H+ [cytosol] + Nitrate [cytosol]. nitrate transport in via proton symport, periplasmatic, no gene assigned.
- Nisoldipine (M5) Glucuronide [extracellular space] ⇌ Nisoldipine (M5) Glucuronide [periplasm]. Nisoldipine (M5) Glucuronide diffusion extracellular to periplasm, no gene assigned.
- H+ [periplasm] + Nisoldipine (M5) Glucuronide [periplasm] → H+ [cytosol] + Nisoldipine (M5) Glucuronide [cytosol]. Glucuronate transport in via proton symport Nisoldipine (M5) Glucuronide, periplasmatic, no gene assigned.
- Nisoldipine (M5) [cytosol] → Nisoldipine (M5) [periplasm]. beta-glucuronidase reaction product export Nisoldipine (M5), periplasmatic, no gene assigned.
- Nisoldipine (M5) [extracellular space] ⇌ Nisoldipine (M5) [periplasm]. Nisoldipine (M5) diffusion extracellular to periplasm, no gene assigned.
- Norverapamil Glucuronide [extracellular space] ⇌ Norverapamil Glucuronide [periplasm]. Norverapamil Glucuronide diffusion extracellular to periplasm, no gene assigned.
- H+ [periplasm] + Norverapamil Glucuronide [periplasm] → H+ [cytosol] + Norverapamil Glucuronide [cytosol]. Glucuronate transport in via proton symport Norverapamil Glucuronide, periplasmatic, no gene assigned.
- Norverapamil [extracellular space] ⇌ Norverapamil [periplasm]. Norverapamil diffusion extracellular to periplasm, no gene assigned.
- Nitrazepam, Benzalin, Neozepam [extracellular space] ⇌ Nitrazepam, Benzalin, Neozepam [periplasm]. Nitrazepam, Benzalin, Neozepam diffusion extracellular to periplasm, no gene assigned.
- N-Hydroxylated Phenacetin Glucuronide [extracellular space] ⇌ N-Hydroxylated Phenacetin Glucuronide [periplasm]. N-Hydroxylated Phenacetin Glucuronide diffusion extracellular to periplasm, no gene assigned.
- N-Hydroxylated Phenacetin Glucuronide [periplasm] + H+ [periplasm] → N-Hydroxylated Phenacetin Glucuronide [cytosol] + H+ [cytosol]. Glucuronate transport in via proton symport N-Hydroxylated Phenacetin Glucuronide, periplasmatic, no gene assigned.
- N-Hydroxylated Phenacetin [cytosol] → N-Hydroxylated Phenacetin [periplasm]. beta-glucuronidase reaction product export N-Hydroxylated Phenacetin, periplasmatic, no gene assigned.
- N-Hydroxylated Phenacetin [extracellular space] ⇌ N-Hydroxylated Phenacetin [periplasm]. N-Hydroxylated Phenacetin diffusion extracellular to periplasm, no gene assigned.
- O2 [periplasm] → O2 [cytosol]. O2 transport in via diffusion, periplasmatic, no gene assigned.
- O2 [extracellular space] ⇌ O2 [periplasm]. O2 diffusion extracellular to periplasm, no gene assigned.
- octadecanoate (n-C18:0) [extracellular space] ⇌ octadecanoate (n-C18:0) [periplasm]. octadecanoate (n-C18:0) diffusion extracellular to periplasm, no gene assigned.
- H+ [periplasm] + octadecanoate (n-C18:0) [periplasm] → H+ [cytosol] + octadecanoate (n-C18:0) [cytosol]. Octadecanoate transport via proton symport, periplasmatic, no gene assigned.
- O-Desmethylepigalantamine Glucuronide [extracellular space] ⇌ O-Desmethylepigalantamine Glucuronide [periplasm]. O-Desmethylepigalantamine Glucuronide diffusion extracellular to periplasm, no gene assigned.
- H+ [periplasm] + O-Desmethylepigalantamine Glucuronide [periplasm] → H+ [cytosol] + O-Desmethylepigalantamine Glucuronide [cytosol]. Glucuronate transport in via proton symport O-Desmethylepigalantamine Glucuronide, periplasmatic, no gene assigned.
- O-Desmethylepigalantamine [cytosol] → O-Desmethylepigalantamine [periplasm]. beta-glucuronidase reaction product export O-Desmethylepigalantamine, periplasmatic, no gene assigned.
- O-Desmethylepigalantamine [extracellular space] ⇌ O-Desmethylepigalantamine [periplasm]. O-Desmethylepigalantamine diffusion extracellular to periplasm, no gene assigned.
- O-Desmethylgalantamine Glucuronide [extracellular space] ⇌ O-Desmethylgalantamine Glucuronide [periplasm]. O-Desmethylgalantamine Glucuronide diffusion extracellular to periplasm, no gene assigned.
- H+ [periplasm] + O-Desmethylgalantamine Glucuronide [periplasm] → H+ [cytosol] + O-Desmethylgalantamine Glucuronide [cytosol]. Glucuronate transport in via proton symport O-Desmethylgalantamine Glucuronide, periplasmatic, no gene assigned.
- O-Desmethylgalantamine [cytosol] → O-Desmethylgalantamine [periplasm]. beta-glucuronidase reaction product export O-Desmethylgalantamine, periplasmatic, no gene assigned.
- O-Desmethylgalantamine [extracellular space] ⇌ O-Desmethylgalantamine [periplasm]. O-Desmethylgalantamine diffusion extracellular to periplasm, no gene assigned.
- Etravarine Monohydroxylated Glucuronide (M7) [extracellular space] ⇌ Etravarine Monohydroxylated Glucuronide (M7) [periplasm]. Etravarine Monohydroxylated Glucuronide (M7) diffusion extracellular to periplasm, no gene assigned.
- H+ [periplasm] + Etravarine Monohydroxylated Glucuronide (M7) [periplasm] → H+ [cytosol] + Etravarine Monohydroxylated Glucuronide (M7) [cytosol]. Glucuronate transport in via proton symport Etravarine Monohydroxylated Glucuronide (M7), periplasmatic, no gene assigned.
- Etravarine Monohydroxylated (M1, M2, M3) [cytosol] → Etravarine Monohydroxylated (M1, M2, M3) [periplasm]. beta-glucuronidase reaction product export Etravarine Monohydroxylated (M1  M2  M3), periplasmatic, no gene assigned.
- Etravarine Monohydroxylated (M1, M2, M3) [extracellular space] ⇌ Etravarine Monohydroxylated (M1, M2, M3) [periplasm]. Etravarine Monohydroxylated (M1, M2, M3) diffusion extracellular to periplasm, no gene assigned.
- Phenobarbital O-Glucuronide [extracellular space] ⇌ Phenobarbital O-Glucuronide [periplasm]. Phenobarbital O-Glucuronide diffusion extracellular to periplasm, no gene assigned.
- H+ [periplasm] + Phenobarbital O-Glucuronide [periplasm] → H+ [cytosol] + Phenobarbital O-Glucuronide [cytosol]. Glucuronate transport in via proton symport Phenobarbital O-Glucuronide, periplasmatic, no gene assigned.
- P-Hydroxyphenobarbital [cytosol] → P-Hydroxyphenobarbital [periplasm]. beta-glucuronidase reaction product export P-Hydroxyphenobarbital, periplasmatic, no gene assigned.
- P-Hydroxyphenobarbital [extracellular space] ⇌ P-Hydroxyphenobarbital [periplasm]. P-Hydroxyphenobarbital diffusion extracellular to periplasm, no gene assigned.
- oxalate(2-) [cytosol] → oxalate(2-) [periplasm]. Oxalate secretion by diffusion, periplasmatic, no gene assigned.
- oxalate(2-) [extracellular space] ⇌ oxalate(2-) [periplasm]. oxalate(2-) diffusion extracellular to periplasm, no gene assigned.
- phenylacetate [extracellular space] ⇌ phenylacetate [periplasm]. phenylacetate diffusion extracellular to periplasm, no gene assigned.
- H+ [periplasm] + phenylacetate [periplasm] ⇌ H+ [cytosol] + phenylacetate [cytosol]. phenylacetate transport in via proton symporter, periplasmatic, no gene assigned.
- Lead [extracellular space] ⇌ Lead [periplasm]. Lead diffusion extracellular to periplasm, no gene assigned.
- ATP [cytosol] + H2O [cytosol] + Lead [cytosol] → ADP [cytosol] + H+ [cytosol] + Lead [periplasm] + phosphate [cytosol]. Lead (Pb+2) ABC transporter, periplasmatic, no gene assigned.
- p-Cresol [extracellular space] ⇌ p-Cresol [periplasm]. p-Cresol diffusion extracellular to periplasm, no gene assigned.
- H+ [periplasm] + p-Cresol [periplasm] ⇌ H+ [cytosol] + p-Cresol [cytosol]. p-cresol transport via proton symport, periplasmatic, no gene assigned.
- Protoheme [extracellular space] ⇌ Protoheme [periplasm]. Protoheme diffusion extracellular to periplasm, no gene assigned.
- ATP [cytosol] + H2O [cytosol] + Protoheme [periplasm] → ADP [cytosol] + H+ [cytosol] + Protoheme [cytosol] + phosphate [cytosol]. Heme transport via ABC system, periplasmatic, no gene assigned.
- L-phenylalanine [extracellular space] ⇌ L-phenylalanine [periplasm]. L-phenylalanine diffusion extracellular to periplasm, no gene assigned.
- H+ [periplasm] + L-phenylalanine [periplasm] → H+ [cytosol] + L-phenylalanine [cytosol]. L-phenylalanine transport via proton symport, periplasmatic, no gene assigned.
- L-phenylalanine [periplasm] ⇌ L-phenylalanine [cytosol]. Transport of L-Phenylalanine  via Diffusion, periplasmatic, no gene assigned.
- 3-(3-Hydroxyphenyl)Propionate Glucuronide [extracellular space] ⇌ 3-(3-Hydroxyphenyl)Propionate Glucuronide [periplasm]. 3-(3-Hydroxyphenyl)Propionate Glucuronide diffusion extracellular to periplasm, no gene assigned.
- H+ [periplasm] + 3-(3-Hydroxyphenyl)Propionate Glucuronide [periplasm] → H+ [cytosol] + 3-(3-Hydroxyphenyl)Propionate Glucuronide [cytosol]. Glucuronate transport in via proton symport 3-(3-Hydroxyphenyl)Propionate Glucuronide, periplasmatic, no gene assigned.
- p-hydroxyphenylpropionic acid [cytosol] → p-hydroxyphenylpropionic acid [periplasm]. beta-glucuronidase reaction product export 3-(3-hydroxyphenyl)propionate, periplasmatic, no gene assigned.
- p-hydroxyphenylpropionic acid [extracellular space] ⇌ p-hydroxyphenylpropionic acid [periplasm]. p-hydroxyphenylpropionic acid diffusion extracellular to periplasm, no gene assigned.
- Phenacetin Glucuronide [extracellular space] ⇌ Phenacetin Glucuronide [periplasm]. Phenacetin Glucuronide diffusion extracellular to periplasm, no gene assigned.
- H+ [periplasm] + Phenacetin Glucuronide [periplasm] → H+ [cytosol] + Phenacetin Glucuronide [cytosol]. Glucuronate transport in via proton symport Phenacetin Glucuronide, periplasmatic, no gene assigned.
- Pimelate [extracellular space] ⇌ Pimelate [periplasm]. Pimelate diffusion extracellular to periplasm, no gene assigned.
- Pimelate [periplasm] ⇌ Pimelate [cytosol]. pimelate transport via diffusion, reversible, periplasmatic, no gene assigned.
- ATP [cytosol] + H2O [cytosol] + phosphate [periplasm] → ADP [cytosol] + H+ [cytosol] + 2 phosphate [cytosol]. phosphate transport via ABC system, periplasmatic, no gene assigned.
- H+ [periplasm] + phosphate [periplasm] ⇌ H+ [cytosol] + phosphate [cytosol]. Transport of Orthophosphate, periplasmatic, no gene assigned.
- phosphate [extracellular space] ⇌ phosphate [periplasm]. hydrogenphosphate diffusion extracellular to periplasm, no gene assigned.
- (R)-Pantothenate [extracellular space] ⇌ (R)-Pantothenate [periplasm]. (R)-Pantothenate diffusion extracellular to periplasm, no gene assigned.
- Sodium [periplasm] + (R)-Pantothenate [periplasm] → Sodium [cytosol] + (R)-Pantothenate [cytosol]. Pantothenate sodium symporter, periplasmatic, no gene assigned.
- H+ [cytosol] + Propionate [cytosol] ⇌ H+ [periplasm] + Propionate [periplasm]. Propionate transport via proton symport reversible, periplasmatic, no gene assigned.
- Propionate [extracellular space] ⇌ Propionate [periplasm]. propionate diffusion extracellular to periplasm, no gene assigned.
- Diphosphate [cytosol] → Diphosphate [periplasm]. Diphosphate exporter, periplasmatic, no gene assigned.
- Diphosphate [extracellular space] ⇌ Diphosphate [periplasm]. Diphosphate diffusion extracellular to periplasm, no gene assigned.
- Probenecid Acyl Beta-D-Glucuronide [extracellular space] ⇌ Probenecid Acyl Beta-D-Glucuronide [periplasm]. Probenecid Acyl Beta-D-Glucuronide diffusion extracellular to periplasm, no gene assigned.
- H+ [periplasm] + Probenecid Acyl Beta-D-Glucuronide [periplasm] → H+ [cytosol] + Probenecid Acyl Beta-D-Glucuronide [cytosol]. Glucuronate transport in via proton symport Probenecid Acyl Beta-D-Glucuronide, periplasmatic, no gene assigned.
- Probenecid [cytosol] → Probenecid [periplasm]. beta-glucuronidase reaction product export Probenecid, periplasmatic, no gene assigned.
- Probenecid [extracellular space] ⇌ Probenecid [periplasm]. Probenecid diffusion extracellular to periplasm, no gene assigned.
- Prontosil Glucuronide [extracellular space] ⇌ Prontosil Glucuronide [periplasm]. Prontosil Glucuronide diffusion extracellular to periplasm, no gene assigned.
- H+ [periplasm] + Prontosil Glucuronide [periplasm] → H+ [cytosol] + Prontosil Glucuronide [cytosol]. Glucuronate transport in via proton symport Prontosil Glucuronide, periplasmatic, no gene assigned.
- Prontosil [cytosol] → Prontosil [periplasm]. beta-glucuronidase reaction product export Prontosil, periplasmatic, no gene assigned.
- Prontosil [extracellular space] ⇌ Prontosil [periplasm]. Prontosil diffusion extracellular to periplasm, no gene assigned.
- Propranolol Glucuronide [extracellular space] ⇌ Propranolol Glucuronide [periplasm]. Propranolol Glucuronide diffusion extracellular to periplasm, no gene assigned.
- H+ [periplasm] + Propranolol Glucuronide [periplasm] → H+ [cytosol] + Propranolol Glucuronide [cytosol]. Glucuronate transport in via proton symport Propranolol Glucuronide, periplasmatic, no gene assigned.
- Propranolol [cytosol] → Propranolol [periplasm]. beta-glucuronidase reaction product export Propranolol, periplasmatic, no gene assigned.
- Propranolol [extracellular space] ⇌ Propranolol [periplasm]. Propranolol diffusion extracellular to periplasm, no gene assigned.
- L-proline [extracellular space] ⇌ L-proline [periplasm]. L-proline diffusion extracellular to periplasm, no gene assigned.
- L-proline [periplasm] ⇌ L-proline [cytosol]. Transport of Proline via Pat4, periplasmatic, no gene assigned.
- ATP [cytosol] + H2O [cytosol] + L-proline [periplasm] → ADP [cytosol] + H+ [cytosol] + phosphate [cytosol] + L-proline [cytosol]. L-proline transport via ABC system, periplasmatic, no gene assigned.
- H+ [periplasm] + L-proline [periplasm] → H+ [cytosol] + L-proline [cytosol]. L proline transport in via proton symport, periplasmatic, no gene assigned.
- Sodium [periplasm] + L-proline [periplasm] → Sodium [cytosol] + L-proline [cytosol]. Na+/Proline-L Symporter, periplasmatic, no gene assigned.
- Paroxetine Mii Glucuronide [extracellular space] ⇌ Paroxetine Mii Glucuronide [periplasm]. Paroxetine Mii Glucuronide diffusion extracellular to periplasm, no gene assigned.
- H+ [periplasm] + Paroxetine Mii Glucuronide [periplasm] → H+ [cytosol] + Paroxetine Mii Glucuronide [cytosol]. Glucuronate transport in via proton symport Paroxetine Mii Glucuronide, periplasmatic, no gene assigned.
- Paroxetine Mii [cytosol] → Paroxetine Mii [periplasm]. beta-glucuronidase reaction product export Paroxetine Mii, periplasmatic, no gene assigned.
- Paroxetine Mii [extracellular space] ⇌ Paroxetine Mii [periplasm]. Paroxetine Mii diffusion extracellular to periplasm, no gene assigned.
- Paroxetine Mi Glucuronide [extracellular space] ⇌ Paroxetine Mi Glucuronide [periplasm]. Paroxetine Mi Glucuronide diffusion extracellular to periplasm, no gene assigned.
- H+ [periplasm] + Paroxetine Mi Glucuronide [periplasm] → H+ [cytosol] + Paroxetine Mi Glucuronide [cytosol]. Glucuronate transport in via proton symport Paroxetine Mi Glucuronide, periplasmatic, no gene assigned.
- Paroxetine Mi [cytosol] → Paroxetine Mi [periplasm]. beta-glucuronidase reaction product export Paroxetine Mi, periplasmatic, no gene assigned.
- Paroxetine Mi [extracellular space] ⇌ Paroxetine Mi [periplasm]. Paroxetine Mi diffusion extracellular to periplasm, no gene assigned.
- pitavastatin-glucuronide [extracellular space] ⇌ pitavastatin-glucuronide [periplasm]. pitavastatin-glucuronide diffusion extracellular to periplasm, no gene assigned.
- H+ [periplasm] + pitavastatin-glucuronide [periplasm] → H+ [cytosol] + pitavastatin-glucuronide [cytosol]. Glucuronate transport in via proton symport pitavastatin-glucuronide, periplasmatic, no gene assigned.
- pitavastatin [cytosol] → pitavastatin [periplasm]. beta-glucuronidase reaction product export pitavastatin, periplasmatic, no gene assigned.
- pitavastatin [extracellular space] ⇌ pitavastatin [periplasm]. pitavastatin diffusion extracellular to periplasm, no gene assigned.
- pravastatin glucuronide [extracellular space] ⇌ pravastatin glucuronide [periplasm]. pravastatin glucuronide diffusion extracellular to periplasm, no gene assigned.
- H+ [periplasm] + pravastatin glucuronide [periplasm] → H+ [cytosol] + pravastatin glucuronide [cytosol]. Glucuronate transport in via proton symport pravastatin glucuronide, periplasmatic, no gene assigned.
- pravastatin [cytosol] → pravastatin [periplasm]. beta-glucuronidase reaction product export pravastatin, periplasmatic, no gene assigned.
- pravastatin [extracellular space] ⇌ pravastatin [periplasm]. pravastatin diffusion extracellular to periplasm, no gene assigned.
- Pyridoxamine [extracellular space] ⇌ Pyridoxamine [periplasm]. Pyridoxamine diffusion extracellular to periplasm, no gene assigned.
- ATP [cytosol] + H2O [cytosol] + Pyridoxamine [periplasm] → ADP [cytosol] + H+ [cytosol] + phosphate [cytosol] + Pyridoxamine [cytosol]. Pyridoxamine transport via ECF transporter, periplasmatic, no gene assigned.
- Pyridoxine [extracellular space] ⇌ Pyridoxine [periplasm]. Pyridoxine diffusion extracellular to periplasm, no gene assigned.
- ATP [cytosol] + H2O [cytosol] + Pyridoxine [periplasm] → ADP [cytosol] + H+ [cytosol] + phosphate [cytosol] + Pyridoxine [cytosol]. Pyridoxine transport via ECF transporter, periplasmatic, no gene assigned.
- Pyridoxal [extracellular space] ⇌ Pyridoxal [periplasm]. Pyridoxal diffusion extracellular to periplasm, no gene assigned.
- ATP [cytosol] + H2O [cytosol] + Pyridoxal [periplasm] → ADP [cytosol] + H+ [cytosol] + phosphate [cytosol] + Pyridoxal [cytosol]. Pyridoxal transport via ECF transporter, periplasmatic, no gene assigned.
- Lactam N-Glucuronide Of R406 [extracellular space] ⇌ Lactam N-Glucuronide Of R406 [periplasm]. Lactam N-Glucuronide Of R406 diffusion extracellular to periplasm, no gene assigned.
- H+ [periplasm] + Lactam N-Glucuronide Of R406 [periplasm] → H+ [cytosol] + Lactam N-Glucuronide Of R406 [cytosol]. Glucuronate transport in via proton symport Lactam N-Glucuronide Of R406, periplasmatic, no gene assigned.
- R406 [cytosol] → R406 [periplasm]. beta-glucuronidase reaction product export R406, periplasmatic, no gene assigned.
- R406 [extracellular space] ⇌ R406 [periplasm]. R406 diffusion extracellular to periplasm, no gene assigned.
- Glucuronide R529 [extracellular space] ⇌ Glucuronide R529 [periplasm]. Glucuronide R529 diffusion extracellular to periplasm, no gene assigned.
- H+ [periplasm] + Glucuronide R529 [periplasm] → H+ [cytosol] + Glucuronide R529 [cytosol]. Glucuronate transport in via proton symport Glucuronide R529, periplasmatic, no gene assigned.
- R529 [cytosol] → R529 [periplasm]. beta-glucuronidase reaction product export R529, periplasmatic, no gene assigned.
- R529 [extracellular space] ⇌ R529 [periplasm]. R529 diffusion extracellular to periplasm, no gene assigned.
- R788 (Fostamatinib) [extracellular space] ⇌ R788 (Fostamatinib) [periplasm]. R788 (Fostamatinib) diffusion extracellular to periplasm, no gene assigned.
- regorafenib-N-ß-glucuronide [extracellular space] ⇌ regorafenib-N-ß-glucuronide [periplasm]. regorafenib-N-?î?Ö-glucuronide diffusion extracellular to periplasm, no gene assigned.
- H+ [periplasm] + regorafenib-N-ß-glucuronide [periplasm] → H+ [cytosol] + regorafenib-N-ß-glucuronide [cytosol]. Glucuronate transport in via proton symport regorafenib-glucuronide, periplasmatic, no gene assigned.
- Regorafenib [cytosol] → Regorafenib [periplasm]. beta-glucuronidase reaction product export regorafenib, periplasmatic, no gene assigned.
- Regorafenib [extracellular space] ⇌ Regorafenib [periplasm]. Regorafenib diffusion extracellular to periplasm, no gene assigned.
- Repaglinide Acyl-Beta-D-Glucuronide [extracellular space] ⇌ Repaglinide Acyl-Beta-D-Glucuronide [periplasm]. Repaglinide Acyl-Beta-D-Glucuronide diffusion extracellular to periplasm, no gene assigned.
- H+ [periplasm] + Repaglinide Acyl-Beta-D-Glucuronide [periplasm] → H+ [cytosol] + Repaglinide Acyl-Beta-D-Glucuronide [cytosol]. Glucuronate transport in via proton symport Repaglinide Acyl-Beta-D-Glucuronide, periplasmatic, no gene assigned.
- Repaglinide [cytosol] → Repaglinide [periplasm]. beta-glucuronidase reaction product export Repaglinide, periplasmatic, no gene assigned.
- Repaglinide [extracellular space] ⇌ Repaglinide [periplasm]. Repaglinide diffusion extracellular to periplasm, no gene assigned.
- Riboflavin [extracellular space] ⇌ Riboflavin [periplasm]. Riboflavin diffusion extracellular to periplasm, no gene assigned.
- H+ [periplasm] + Riboflavin [periplasm] ⇌ H+ [cytosol] + Riboflavin [cytosol]. riboflavin transport in via proton symport reversible, periplasmatic, no gene assigned.
- D-ribose [extracellular space] ⇌ D-ribose [periplasm]. D-ribose diffusion extracellular to periplasm, no gene assigned.
- ATP [cytosol] + H2O [cytosol] + D-ribose [periplasm] → ADP [cytosol] + H+ [cytosol] + phosphate [cytosol] + D-ribose [cytosol]. D-ribose transport via ABC system, periplasmatic (EC 3.6.3.17), no gene assigned.
- ATP [cytosol] + H2O [cytosol] + D-ribose [cytosol] → ADP [cytosol] + H+ [cytosol] + phosphate [cytosol] + D-ribose [periplasm]. D-ribose transport out via ABC system, periplasmatic, no gene assigned.
- SKF 104557 Carbamyl Glucuronide [extracellular space] ⇌ SKF 104557 Carbamyl Glucuronide [periplasm]. SKF 104557 Carbamyl Glucuronide diffusion extracellular to periplasm, no gene assigned.
- H+ [periplasm] + SKF 104557 Carbamyl Glucuronide [periplasm] → H+ [cytosol] + SKF 104557 Carbamyl Glucuronide [cytosol]. Glucuronate transport in via proton symport SKF 104557 Carbamyl Glucuronide, periplasmatic, no gene assigned.
- SKF 104557 (N-Despropyl Ropinirole) [cytosol] → SKF 104557 (N-Despropyl Ropinirole) [periplasm]. beta-glucuronidase reaction product export SKF 104557  (N-Despropyl Ropinirole), periplasmatic, no gene assigned.
- SKF 104557 (N-Despropyl Ropinirole) [extracellular space] ⇌ SKF 104557 (N-Despropyl Ropinirole) [periplasm]. SKF 104557  (N-Despropyl Ropinirole) diffusion extracellular to periplasm, no gene assigned.
- SKF 96990 Glucuronide [extracellular space] ⇌ SKF 96990 Glucuronide [periplasm]. SKF 96990 Glucuronide diffusion extracellular to periplasm, no gene assigned.
- H+ [periplasm] + SKF 96990 Glucuronide [periplasm] → H+ [cytosol] + SKF 96990 Glucuronide [cytosol]. Glucuronate transport in via proton symport SKF 96990 Glucuronide, periplasmatic, no gene assigned.
- SKF 96990 [cytosol] → SKF 96990 [periplasm]. beta-glucuronidase reaction product export SKF 96990, periplasmatic, no gene assigned.
- SKF 96990 [extracellular space] ⇌ SKF 96990 [periplasm]. SKF 96990 diffusion extracellular to periplasm, no gene assigned.
- SKF 89124 Glucuronide [extracellular space] ⇌ SKF 89124 Glucuronide [periplasm]. SKF 89124 Glucuronide diffusion extracellular to periplasm, no gene assigned.
- H+ [periplasm] + SKF 89124 Glucuronide [periplasm] → H+ [cytosol] + SKF 89124 Glucuronide [cytosol]. Glucuronate transport in via proton symport SKF 89124 Glucuronide, periplasmatic, no gene assigned.
- Hydroxy Ropinirole [cytosol] → Hydroxy Ropinirole [periplasm]. beta-glucuronidase reaction product export Hydroxy Ropinirole, periplasmatic, no gene assigned.
- Hydroxy Ropinirole [extracellular space] ⇌ Hydroxy Ropinirole [periplasm]. Hydroxy Ropinirole diffusion extracellular to periplasm, no gene assigned.
- rosuvastatin-glucuronide [extracellular space] ⇌ rosuvastatin-glucuronide [periplasm]. rosuvastatin-glucuronide diffusion extracellular to periplasm, no gene assigned.
- H+ [periplasm] + rosuvastatin-glucuronide [periplasm] → H+ [cytosol] + rosuvastatin-glucuronide [cytosol]. Glucuronate transport in via proton symport rosuvastatin-glucuronide, periplasmatic, no gene assigned.
- rosuvastatin [cytosol] → rosuvastatin [periplasm]. beta-glucuronidase reaction product export rosuvastatin, periplasmatic, no gene assigned.
- rosuvastatin [extracellular space] ⇌ rosuvastatin [periplasm]. rosuvastatin diffusion extracellular to periplasm, no gene assigned.
- R-6-Hydroxywarfarin Glucuronate [extracellular space] ⇌ R-6-Hydroxywarfarin Glucuronate [periplasm]. R-6-Hydroxywarfarin Glucuronate diffusion extracellular to periplasm, no gene assigned.
- R-6-Hydroxywarfarin Glucuronate [periplasm] + H+ [periplasm] → R-6-Hydroxywarfarin Glucuronate [cytosol] + H+ [cytosol]. Glucuronate transport in via proton symport R-6-Hydroxywarfarin Glucuronate, periplasmatic, no gene assigned.
- R-6-Hydroxywarfarin [cytosol] → R-6-Hydroxywarfarin [periplasm]. beta-glucuronidase reaction product export R-6-Hydroxywarfarin, periplasmatic, no gene assigned.
- R-6-Hydroxywarfarin [extracellular space] ⇌ R-6-Hydroxywarfarin [periplasm]. R-6-Hydroxywarfarin diffusion extracellular to periplasm, no gene assigned.
- R-7-Hydroxy Warfarin Glucuronate [extracellular space] ⇌ R-7-Hydroxy Warfarin Glucuronate [periplasm]. R-7-Hydroxy Warfarin Glucuronate diffusion extracellular to periplasm, no gene assigned.
- R-7-Hydroxy Warfarin Glucuronate [periplasm] + H+ [periplasm] → R-7-Hydroxy Warfarin Glucuronate [cytosol] + H+ [cytosol]. Glucuronate transport in via proton symport R-7-Hydroxy Warfarin Glucuronate, periplasmatic, no gene assigned.
- R-7-Hydroxywarfarin [cytosol] → R-7-Hydroxywarfarin [periplasm]. beta-glucuronidase reaction product export R-7-Hydroxywarfarin, periplasmatic, no gene assigned.
- R-7-Hydroxywarfarin [extracellular space] ⇌ R-7-Hydroxywarfarin [periplasm]. R-7-Hydroxywarfarin diffusion extracellular to periplasm, no gene assigned.
- R-8-Hydroxywarfarin Glucuronate [extracellular space] ⇌ R-8-Hydroxywarfarin Glucuronate [periplasm]. R-8-Hydroxywarfarin Glucuronate diffusion extracellular to periplasm, no gene assigned.
- R-8-Hydroxywarfarin Glucuronate [periplasm] + H+ [periplasm] → R-8-Hydroxywarfarin Glucuronate [cytosol] + H+ [cytosol]. Glucuronate transport in via proton symport R-8-Hydroxywarfarin Glucuronate, periplasmatic, no gene assigned.
- R-8-Hydroxywarfarin [cytosol] → R-8-Hydroxywarfarin [periplasm]. beta-glucuronidase reaction product export R-8-Hydroxywarfarin, periplasmatic, no gene assigned.
- R-8-Hydroxywarfarin [extracellular space] ⇌ R-8-Hydroxywarfarin [periplasm]. R-8-Hydroxywarfarin diffusion extracellular to periplasm, no gene assigned.
- Salicin [extracellular space] ⇌ Salicin [periplasm]. Salicin diffusion extracellular to periplasm, no gene assigned.
- Phosphoenolpyruvate [cytosol] + Salicin [periplasm] → Pyruvate [cytosol] + Salicin 6-phosphate [cytosol]. salicin transport via PEP:Pyr PTS, periplasmatic, no gene assigned.
- D-glucitol [extracellular space] ⇌ D-glucitol [periplasm]. D-glucitol diffusion extracellular to periplasm, no gene assigned.
- Phosphoenolpyruvate [cytosol] + D-glucitol [periplasm] → Pyruvate [cytosol] + D-Sorbitol 6-phosphate [cytosol]. D sorbitol transport via PEPPyr PTS, periplasmatic, no gene assigned.
- Sb-611855 (Intermediate Of M3) [cytosol] → Sb-611855 (Intermediate Of M3) [periplasm]. beta-glucuronidase reaction product export Sb-611855 (Intermediate Of M3), periplasmatic, no gene assigned.
- Sb-611855 (Intermediate Of M3) [extracellular space] ⇌ Sb-611855 (Intermediate Of M3) [periplasm]. Sb-611855 (Intermediate Of M3) diffusion extracellular to periplasm, no gene assigned.
- Sb_Y (Intermediate Of M4) [cytosol] → Sb_Y (Intermediate Of M4) [periplasm]. beta-glucuronidase reaction product export Sb_Y (Intermediate Of M4), periplasmatic, no gene assigned.
- Sb_Y (Intermediate Of M4) [extracellular space] ⇌ Sb_Y (Intermediate Of M4) [periplasm]. Sb_Y (Intermediate Of M4) diffusion extracellular to periplasm, no gene assigned.
- SCH 488128 [extracellular space] ⇌ SCH 488128 [periplasm]. SCH 488128 diffusion extracellular to periplasm, no gene assigned.
- H+ [periplasm] + SCH 488128 [periplasm] → H+ [cytosol] + SCH 488128 [cytosol]. Glucuronate transport in via proton symport SCH 488128, periplasmatic, no gene assigned.
- SCH 57871 Glucuronide [extracellular space] ⇌ SCH 57871 Glucuronide [periplasm]. SCH 57871 Glucuronide diffusion extracellular to periplasm, no gene assigned.

Subsystem: Transport, periplasmatic